# Microbial metabolism in diverse environments - Idiomarina abyssalis (part 1 of 2)
KEGG pathway iab01120
Organism: Idiomarina abyssalis (Prokaryotes > Bacteria > other Gammaproteobacteria > Idiomarina)
Derived from the reference map by orthology, which does not show that the pathway is active here.
Only part of this genome's gene assignments is listed here.
Class: Pathway map

## Methylcitrate cycle (module M00982, complete in this genome)
Step 1: Oxaloacetate + Propanoyl-CoA <=> 2-Methylcitrate. 2-Methylcitrate + CoA <=> Propanoyl-CoA + Oxaloacetate + H2O (R00931, EC 2.3.3.5). Catalysed by 2-methylcitrate synthase: prpC (K5X84_05550).
Step 2: 2-Methylcitrate <=> 2-Methyl-trans-aconitate. 2-Methylcitrate <=> 2-Methyl-trans-aconitate + H2O (R11263, EC 4.2.1.117). Catalysed by 2-methylcitrate dehydratase (2-methyl-trans-aconitate forming): acnD (K5X84_05555).
Step 3: 2-Methyl-trans-aconitate <=> (Z)-But-2-ene-1,2,3-tricarboxylate (R11264, EC 5.3.3.-). Catalysed by 2-methylaconitate isomerase: prpF (K5X84_05560).
Alternative to steps 2-3: 2-Methylcitrate <=> (Z)-But-2-ene-1,2,3-tricarboxylate. 2-Methylcitrate <=> (Z)-But-2-ene-1,2,3-tricarboxylate + H2O (R04424, EC 4.2.1.79). Catalysed by 2-methylcitrate dehydratase: K5X84_06050.
Step 4: (Z)-But-2-ene-1,2,3-tricarboxylate <=> (2S,3R)-3-Hydroxybutane-1,2,3-tricarboxylate. (2S,3R)-3-Hydroxybutane-1,2,3-tricarboxylate <=> (Z)-But-2-ene-1,2,3-tricarboxylate + H2O (R04425, EC 4.2.1.99). Catalysed by aconitate hydratase 2 / 2-methylisocitrate dehydratase: acnB (K5X84_02195); aconitate hydratase A / 2-methylisocitrate dehydratase: acnA (K5X84_04965).
Step 5: (2S,3R)-3-Hydroxybutane-1,2,3-tricarboxylate <=> Succinate. (2S,3R)-3-Hydroxybutane-1,2,3-tricarboxylate <=> Pyruvate + Succinate (R00409, EC 4.1.3.30). Catalysed by isocitrate/methylisocitrate lyase: aceA (K5X84_02795); methylisocitrate lyase: prpB (K5X84_05545).
Step 6: Succinate <=> Fumarate. Quinone + Succinate <=> Hydroquinone + Fumarate (R02164, EC 1.3.5.1). Catalysed by succinate dehydrogenase flavoprotein subunit: sdhA (K5X84_05100); succinate dehydrogenase iron-sulfur subunit: K5X84_05105; succinate dehydrogenase cytochrome b subunit: sdhC (K5X84_05090); succinate dehydrogenase membrane anchor subunit: sdhD (K5X84_05095).
Step 7: Fumarate <=> (S)-Malate. (S)-Malate <=> Fumarate + H2O (R01082, EC 4.2.1.2). Catalysed by fumarate hydratase, class I: K5X84_07945; fumarate hydratase, class II: K5X84_04525.
Step 8: (S)-Malate <=> Oxaloacetate. (S)-Malate + NAD+ <=> Oxaloacetate + NADH + H+ (R00342, EC 1.1.1.37). Catalysed by malate dehydrogenase: mdh (K5X84_02225).

## Reductive pentose phosphate cycle (Calvin cycle) (module M00165, partly present)
Step 1: CO2 + D-Ribulose 1,5-bisphosphate <=> 3-Phospho-D-glycerate. Reaction R00024.
Step 2: 3-Phospho-D-glycerate <=> 3-Phospho-D-glyceroyl phosphate. ATP + 3-Phospho-D-glycerate <=> ADP + 3-Phospho-D-glyceroyl phosphate (R01512, EC 2.7.2.3). Catalysed by phosphoglycerate kinase: K5X84_10445.
Step 3: 3-Phospho-D-glyceroyl phosphate <=> D-Glyceraldehyde 3-phosphate. D-Glyceraldehyde 3-phosphate + Orthophosphate + NAD+ <=> 3-Phospho-D-glyceroyl phosphate + NADH + H+ (R01061, EC 1.2.1.12). Catalysed by glyceraldehyde 3-phosphate dehydrogenase (phosphorylating): K5X84_06375.
Step 4: D-Glyceraldehyde 3-phosphate <=> Glycerone phosphate (R01015, EC 5.3.1.1). Catalysed by triosephosphate isomerase (TIM): tpiA (K5X84_04315).
Step 5: D-Glyceraldehyde 3-phosphate + Glycerone phosphate <=> D-Fructose 1,6-bisphosphate. D-Fructose 1,6-bisphosphate <=> Glycerone phosphate + D-Glyceraldehyde 3-phosphate (R01068, EC 4.1.2.13). Catalysed by fructose-bisphosphate aldolase, class II: fba (K5X84_10440).
Step 6: D-Fructose 1,6-bisphosphate <=> D-Fructose 6-phosphate. D-Fructose 1,6-bisphosphate + H2O <=> D-Fructose 6-phosphate + Orthophosphate (R00762, EC 3.1.3.11). Catalysed by fructose-1,6-bisphosphatase I: K5X84_10695.
Step 7: D-Fructose 6-phosphate + D-Glyceraldehyde 3-phosphate <=> D-Erythrose 4-phosphate + D-Xylulose 5-phosphate (R01067, EC 2.2.1.1). Catalysed by transketolase: tkt (K5X84_10455).
Step 8: D-Erythrose 4-phosphate + Glycerone phosphate <=> Sedoheptulose 1,7-bisphosphate. Sedoheptulose 1,7-bisphosphate <=> Glycerone phosphate + D-Erythrose 4-phosphate (R01829, EC 4.1.2.13). Catalysed by fructose-bisphosphate aldolase, class II: fba.
Step 9: From the product of step 7: D-Erythrose 4-phosphate + D-Fructose 6-phosphate <=> Sedoheptulose 7-phosphate + D-Glyceraldehyde 3-phosphate. Reaction R08575.
Step 10: From the product of step 8: Sedoheptulose 1,7-bisphosphate <=> Sedoheptulose 7-phosphate. Reaction R01845.
Step 11: Sedoheptulose 7-phosphate + D-Glyceraldehyde 3-phosphate <=> D-Ribose 5-phosphate + D-Xylulose 5-phosphate (R01641, EC 2.2.1.1). Catalysed by transketolase: tkt.
Step 12: D-Ribose 5-phosphate <=> D-Ribulose 5-phosphate (R01056, EC 5.3.1.6). Catalysed by ribose 5-phosphate isomerase A: rpiA (K5X84_09885).
Step 13: From the product of step 11: D-Xylulose 5-phosphate <=> D-Ribulose 5-phosphate. D-Ribulose 5-phosphate <=> D-Xylulose 5-phosphate (R01529, EC 5.1.3.1). Catalysed by ribulose-phosphate 3-epimerase: rpe (K5X84_11045).
Step 14: D-Ribulose 5-phosphate <=> D-Ribulose 1,5-bisphosphate. ATP + D-Ribulose 5-phosphate <=> ADP + D-Ribulose 1,5-bisphosphate (R01523, EC 2.7.1.19). Catalysed by phosphoribulokinase: K5X84_10985.

## Reductive citrate cycle (Arnon-Buchanan cycle) (module M00173, partly present)
Step 1: Acetyl-CoA <=> Pyruvate. Reaction R01196 or R10866.
Step 2: Pyruvate <=> Phosphoenolpyruvate. ATP + Pyruvate + H2O <=> AMP + Phosphoenolpyruvate + Orthophosphate (R00199, EC 2.7.9.2). Catalysed by pyruvate, water dikinase: ppsA (K5X84_06130).
Step 3: Phosphoenolpyruvate <=> Oxaloacetate. Reaction R00345.
Step 4: Oxaloacetate <=> (S)-Malate. Reaction R00342 (mdh), as in step 8 of module M00982.
Step 5: (S)-Malate <=> Fumarate. Reaction R01082 (K5X84_07945, K5X84_04525), as in step 7 of module M00982.
Step 6: Fumarate <=> Succinate. Reaction R02164 (sdhA, K5X84_05105, sdhC, sdhD), as in step 6 of module M00982.
Step 7: Succinate <=> Succinyl-CoA. ATP + Succinate + CoA <=> ADP + Orthophosphate + Succinyl-CoA (R00405, EC 6.2.1.5). Catalysed by succinyl-CoA synthetase alpha subunit: sucD (K5X84_05125); succinyl-CoA synthetase beta subunit: sucC (K5X84_05120).
Step 8: Succinyl-CoA <=> 2-Oxoglutarate. Reaction R01197.
Step 9: 2-Oxoglutarate <=> Isocitrate. Isocitrate + NADP+ <=> 2-Oxoglutarate + CO2 + NADPH + H+ (R00267, EC 1.1.1.42). Catalysed by isocitrate dehydrogenase: K5X84_05520.
Step 10: Isocitrate <=> cis-Aconitate. Isocitrate <=> cis-Aconitate + H2O (R01900, EC 4.2.1.3). Catalysed by aconitate hydratase: acnA; aconitate hydratase 2 / 2-methylisocitrate dehydratase: acnB.
Step 11: cis-Aconitate <=> Citrate. Citrate <=> cis-Aconitate + H2O (R01325, EC 4.2.1.3). Catalysed by aconitate hydratase: acnA; aconitate hydratase 2 / 2-methylisocitrate dehydratase: acnB.
Step 12: Citrate <=> (3S)-Citryl-CoA. Reaction R01322.
Step 13: (3S)-Citryl-CoA <=> Oxaloacetate + Acetyl-CoA. Reaction R00354.

## Pentose phosphate pathway (Pentose phosphate cycle) (module M00004, partly present)
Step 1: beta-D-Glucose 6-phosphate <=> D-Glucono-1,5-lactone 6-phosphate. Reaction R02736 or R10907.
Step 2: D-Glucono-1,5-lactone 6-phosphate <=> 6-Phospho-D-gluconate. Reaction R02035.
Step 3: 6-Phospho-D-gluconate <=> D-Ribulose 5-phosphate. Reaction R01528 or R10221.
Step 4: D-Ribulose 5-phosphate <=> D-Xylulose 5-phosphate. Reaction R01529 (rpe), as in step 13 of module M00165.
Step 5: From the product of step 3: D-Ribulose 5-phosphate <=> D-Ribose 5-phosphate. Reaction R01056 (rpiA), as in step 12 of module M00165.
Step 6: D-Ribose 5-phosphate + D-Xylulose 5-phosphate <=> Sedoheptulose 7-phosphate + D-Glyceraldehyde 3-phosphate. Reaction R01641 (tkt), as in step 11 of module M00165.
Step 7: Sedoheptulose 7-phosphate + D-Glyceraldehyde 3-phosphate <=> D-Erythrose 4-phosphate + D-Fructose 6-phosphate. Reaction R08575.
Step 8: D-Erythrose 4-phosphate + D-Xylulose 5-phosphate <=> D-Fructose 6-phosphate + D-Glyceraldehyde 3-phosphate. Reaction R01067 (tkt), as in step 7 of module M00165.
Step 9: D-Fructose 6-phosphate <=> alpha-D-Glucose 6-phosphate. alpha-D-Glucose 6-phosphate <=> D-Fructose 6-phosphate (R13199, EC 5.3.1.9). Catalysed by glucose-6-phosphate isomerase: pgi (K5X84_02600).
Step 10: alpha-D-Glucose 6-phosphate <=> beta-D-Glucose 6-phosphate (R02739, EC 5.3.1.9). Catalysed by glucose-6-phosphate isomerase: pgi.

## Denitrification, nitrate => nitrogen (module M00529, partly present)
Step 1: Nitrate <=> Nitrite. Nitrite + Acceptor + H2O <=> Nitrate + Reduced acceptor (R00798, EC 1.7.99.-). Catalysed by nitrate reductase / nitrite oxidoreductase, alpha subunit: K5X84_00780; nitrate reductase / nitrite oxidoreductase, beta subunit: narH (K5X84_00785); nitrate reductase gamma subunit: narI (K5X84_00795).
Step 2: Nitrite <=> Nitric oxide. Nitric oxide + H2O + Ferricytochrome c <=> Nitrite + Ferrocytochrome c + H+ (R00783, EC 1.7.2.1). Catalysed by nitrite reductase (NO-forming): K5X84_07055. Alternatively: Nitric oxide + H2O + Oxidized azurin <=> Nitrite + Reduced azurin + H+ (R00785, EC 1.7.2.1). Catalysed by nitrite reductase (NO-forming): K5X84_07055.
Step 3: Nitric oxide <=> Nitrous oxide. 2 Nitric oxide + 2 Ferrocytochrome c + 2 H+ <=> Nitrous oxide + 2 Ferricytochrome c + H2O (R00294, EC 1.7.2.5). Catalysed by nitric oxide reductase subunit B: K5X84_00815.
Step 4: Nitrous oxide <=> Nitrogen. Reaction R02804.

## Dimethylsulfoniopropionate (DMSP) degradation, demethylation pathway, DMSP => methanethiol (module M00990, partly present)
Step 1: S,S-Dimethyl-beta-propiothetin <=> 3-(Methylthio)propanoate. Reaction R10333.
Step 2: 3-(Methylthio)propanoate <=> 3-(Methylthio)propanoyl-CoA. ATP + 3-(Methylthio)propanoate + CoA <=> AMP + Diphosphate + 3-(Methylthio)propanoyl-CoA (R10820, EC 6.2.1.44). Catalysed by 3-(methylthio)propionyl---CoA ligase: K5X84_10150.
Step 3: 3-(Methylthio)propanoyl-CoA <=> 3-(Methylthio)acryloyl-CoA. 3-(Methylthio)propanoyl-CoA + Acceptor <=> 3-(Methylthio)acryloyl-CoA + Reduced acceptor (R11130, EC 1.3.99.41). Catalysed by 3-(methylsulfanyl)propanoyl-CoA dehydrogenase: K5X84_09325.
Step 4: 3-(Methylthio)acryloyl-CoA <=> Methanethiol + Acetaldehyde. Reaction R10936.

## Further reactions
Acetyl-CoA <=> Malonyl-CoA. ATP + Acetyl-CoA + HCO3- <=> ADP + Orthophosphate + Malonyl-CoA (R00742, EC 6.4.1.2). Catalysed by acetyl-CoA carboxylase, biotin carboxylase subunit: accC (K5X84_10840); acetyl-CoA carboxylase carboxyl transferase subunit alpha: accA (K5X84_07850); acetyl-CoA carboxylase carboxyl transferase subunit beta: accD (K5X84_04075); acetyl-CoA carboxylase biotin carboxyl carrier protein: accB (K5X84_10835).
3-Hydroxypropionyl-CoA <=> Propenoyl-CoA. 3-Hydroxypropionyl-CoA <=> Propenoyl-CoA + H2O (R03045, EC 4.2.1.17). Catalysed by 3-hydroxyacyl-CoA dehydrogenase / enoyl-CoA hydratase / 3-hydroxybutyryl-CoA epimerase: fadJ (K5X84_04210); 3-hydroxyacyl-CoA dehydrogenase / enoyl-CoA hydratase / 3-hydroxybutyryl-CoA epimerase / enoyl-CoA isomerase: fadB (K5X84_00055).
Crotonoyl-CoA <=> (S)-3-Hydroxybutanoyl-CoA. (S)-3-Hydroxybutanoyl-CoA <=> Crotonoyl-CoA + H2O (R03026, EC 4.2.1.17). Catalysed by 3-hydroxyacyl-CoA dehydrogenase / enoyl-CoA hydratase / 3-hydroxybutyryl-CoA epimerase: fadJ; 3-hydroxyacyl-CoA dehydrogenase / enoyl-CoA hydratase / 3-hydroxybutyryl-CoA epimerase / enoyl-CoA isomerase: fadB.
(S)-3-Hydroxybutanoyl-CoA <=> Acetoacetyl-CoA. (S)-3-Hydroxybutanoyl-CoA + NAD+ <=> Acetoacetyl-CoA + NADH + H+ (R01975, EC 1.1.1.35). Catalysed by 3-hydroxyacyl-CoA dehydrogenase / enoyl-CoA hydratase / 3-hydroxybutyryl-CoA epimerase: fadJ; 3-hydroxyacyl-CoA dehydrogenase / enoyl-CoA hydratase / 3-hydroxybutyryl-CoA epimerase / enoyl-CoA isomerase: fadB.
Acetoacetyl-CoA <=> Acetyl-CoA. 2 Acetyl-CoA <=> CoA + Acetoacetyl-CoA (R00238, EC 2.3.1.16, 2.3.1.9). Catalysed by acetyl-CoA C-acetyltransferase: K5X84_07545; acetyl-CoA acyltransferase: fadA (K5X84_00050), fadI (K5X84_04205).
Oxaloacetate + Acetyl-CoA <=> Citrate. Citrate + CoA <=> Acetyl-CoA + H2O + Oxaloacetate (R00351, EC 2.3.3.1, 2.3.3.5). Catalysed by citrate synthase: gltA (K5X84_05085); 2-methylcitrate synthase: prpC.
Isocitrate <=> Oxalosuccinate. Isocitrate + NADP+ <=> Oxalosuccinate + NADPH + H+ (R01899, EC 1.1.1.42). Catalysed by isocitrate dehydrogenase: K5X84_05520.
Oxalosuccinate <=> 2-Oxoglutarate. Oxalosuccinate <=> 2-Oxoglutarate + CO2 (R00268, EC 1.1.1.42). Catalysed by isocitrate dehydrogenase: K5X84_05520.
2-Oxoglutarate <=> L-Glutamate. L-Glutamate + NADP+ + H2O <=> 2-Oxoglutarate + Ammonia + NADPH + H+ (R00248, EC 1.4.1.13, 1.4.1.4). Catalysed by glutamate dehydrogenase (NADP+): gdhA (K5X84_11105); glutamate synthase (NADPH) large chain: gltB (K5X84_03750); glutamate synthase (NADPH) small chain: K5X84_03755.
5-Oxopentanoate <=> Glutarate. 5-Oxopentanoate + NAD+ + H2O <=> Glutarate + NADH + H+ (R02401, EC 1.2.1.20). Catalysed by succinate-semialdehyde dehydrogenase / glutarate-semialdehyde dehydrogenase: K5X84_09470.
Glutaryl-CoA <=> Crotonoyl-CoA. Glutaryl-CoA + Electron-transferring flavoprotein <=> Crotonoyl-CoA + Reduced electron-transferring flavoprotein + CO2 (R02488, EC 1.3.8.6). Catalysed by glutaryl-CoA dehydrogenase: K5X84_00690.
L-Lysine <=> D-Lysine (R00460, EC 5.1.1.10). Catalysed by amino-acid racemase: K5X84_08420.
Glycine <=> L-Serine. 5,10-Methylenetetrahydrofolate + Glycine + H2O <=> Tetrahydrofolate + L-Serine (R00945, EC 2.1.2.1). Catalysed by glycine hydroxymethyltransferase: K5X84_08840.
Hydroxypyruvate <=> D-Glycerate. D-Glycerate + NAD+ <=> Hydroxypyruvate + NADH + H+ (R01388, EC 1.1.1.29). Catalysed by glycerate dehydrogenase: K5X84_04765.
2-Phospho-D-glycerate <=> Phosphoenolpyruvate. 2-Phospho-D-glycerate <=> Phosphoenolpyruvate + H2O (R00658, EC 4.2.1.11). Catalysed by enolase 1/2/3: eno (K5X84_07105).
5-Carboxy-2-pentenoyl-CoA <=> (3S)-3-Hydroxyadipyl-CoA. 5-Carboxy-2-pentenoyl-CoA + H2O <=> (3S)-3-Hydroxyadipyl-CoA (R06942, EC 4.2.1.17). Catalysed by 3-hydroxyacyl-CoA dehydrogenase / enoyl-CoA hydratase / 3-hydroxybutyryl-CoA epimerase: fadJ; 3-hydroxyacyl-CoA dehydrogenase / enoyl-CoA hydratase / 3-hydroxybutyryl-CoA epimerase / enoyl-CoA isomerase: fadB.
(3S)-3-Hydroxyadipyl-CoA <=> 3-Oxoadipyl-CoA. (3S)-3-Hydroxyadipyl-CoA + NAD+ <=> 3-Oxoadipyl-CoA + NADH + H+ (R06941, EC 1.1.1.35). Catalysed by 3-hydroxyacyl-CoA dehydrogenase / enoyl-CoA hydratase / 3-hydroxybutyryl-CoA epimerase: fadJ; 3-hydroxyacyl-CoA dehydrogenase / enoyl-CoA hydratase / 3-hydroxybutyryl-CoA epimerase / enoyl-CoA isomerase: fadB.
3-Oxoadipyl-CoA <=> Succinyl-CoA. Succinyl-CoA + Acetyl-CoA <=> CoA + 3-Oxoadipyl-CoA (R00829, EC 2.3.1.16). Catalysed by acetyl-CoA acyltransferase: fadA, fadI.
Acetate <=> Acetyl-CoA. ATP + Acetate + CoA <=> AMP + Diphosphate + Acetyl-CoA (R00235, EC 6.2.1.1). Catalysed by acetyl-CoA synthetase: acs (K5X84_09545).
10-Formyltetrahydrofolate <=> 5,10-Methenyltetrahydrofolate. 5,10-Methenyltetrahydrofolate + H2O <=> 10-Formyltetrahydrofolate + H+ (R01655, EC 3.5.4.9). Catalysed by methylenetetrahydrofolate dehydrogenase (NADP+) / methenyltetrahydrofolate cyclohydrolase: folD (K5X84_04115).
5,10-Methenyltetrahydrofolate <=> 5,10-Methylenetetrahydrofolate. 5,10-Methylenetetrahydrofolate + NADP+ <=> 5,10-Methenyltetrahydrofolate + NADPH (R01220, EC 1.5.1.5). Catalysed by methylenetetrahydrofolate dehydrogenase (NADP+) / methenyltetrahydrofolate cyclohydrolase: folD.
(2R)-3-Sulfolactate <=> 3-Sulfopyruvate. (2R)-3-Sulfolactate + NAD+ <=> 3-Sulfopyruvate + NADH + H+ (R07136, EC 1.1.1.37). Catalysed by malate dehydrogenase: mdh.
L-Aspartate <=> 4-Phospho-L-aspartate. ATP + L-Aspartate <=> ADP + 4-Phospho-L-aspartate (R00480, EC 2.7.2.4). Catalysed by aspartate kinase: lysC (K5X84_05485); bifunctional aspartokinase / homoserine dehydrogenase 2: K5X84_11735.
4-Phospho-L-aspartate <=> L-Aspartate 4-semialdehyde. L-Aspartate 4-semialdehyde + Orthophosphate + NADP+ <=> 4-Phospho-L-aspartate + NADPH + H+ (R02291, EC 1.2.1.11). Catalysed by aspartate-semialdehyde dehydrogenase: K5X84_04060.
3-Oxopropanoate <=> Acetyl-CoA. 3-Oxopropanoate + CoA + NAD+ <=> Acetyl-CoA + CO2 + NADH + H+ (R00705, EC 1.2.1.18, 1.2.1.27). Catalysed by malonate-semialdehyde dehydrogenase (acetylating) / methylmalonate-semialdehyde dehydrogenase: K5X84_07535.
3-Oxopropanoate <=> Acetyl-CoA. 3-Oxopropanoate + CoA + NADP+ <=> Acetyl-CoA + CO2 + NADPH + H+ (R00706, EC 1.2.1.18). Catalysed by malonate-semialdehyde dehydrogenase (acetylating) / methylmalonate-semialdehyde dehydrogenase: K5X84_07535.
D-Fructose 6-phosphate <=> D-Fructose 1,6-bisphosphate. ATP + D-Fructose 6-phosphate <=> ADP + D-Fructose 1,6-bisphosphate (R00756, EC 2.7.1.11). Catalysed by 6-phosphofructokinase 1: K5X84_02950.
Oxaloacetate <=> Phosphoenolpyruvate. ATP + Oxaloacetate <=> ADP + Phosphoenolpyruvate + CO2 (R00341, EC 4.1.1.49). Catalysed by phosphoenolpyruvate carboxykinase (ATP): pckA (K5X84_01280).
(S)-Malate <=> Pyruvate + CO2. (S)-Malate + NADP+ <=> Pyruvate + CO2 + NADPH + H+ (R00216, EC 1.1.1.40). Catalysed by malate dehydrogenase (oxaloacetate-decarboxylating)(NADP+): K5X84_11725.
Sulfate <=> Adenylyl sulfate. ATP + Sulfate <=> Diphosphate + Adenylyl sulfate (R00529, EC 2.7.7.4). Catalysed by sulfate adenylyltransferase subunit 1: cysN (K5X84_02610); sulfate adenylyltransferase subunit 2: cysD (K5X84_02605).
Adenylyl sulfate <=> 3'-Phosphoadenylyl sulfate. ATP + Adenylyl sulfate <=> ADP + 3'-Phosphoadenylyl sulfate (R00509, EC 2.7.1.25). Catalysed by adenylylsulfate kinase: cysC (K5X84_02625).
Nitrate <=> Nitrite. Nitrate + Hydroquinone <=> Nitrite + Quinone + H2O (R09497, EC 1.7.5.1). Catalysed by nitrate reductase / nitrite oxidoreductase, alpha subunit: K5X84_00780; nitrate reductase / nitrite oxidoreductase, beta subunit: narH; nitrate reductase gamma subunit: narI.
